One subsystem of AGORA2 Escherichia coli AD30, a genome-scale metabolic model of Escherichia coli AD30, version 2.01: 16 reactions and 17 genes.

1. ATP phosphoribosyltransferase, EC 2.4.2.17
   ATP + 5-Phospho-alpha-D-ribose 1-diphosphate => Diphosphate + 1-(5-Phosphoribosyl)-ATP  (cytosol)
   Genes: 1169664.3.1798_1.peg

2. phosphoribosyl-ATP pyrophosphatase, EC 3.6.1.31
   H2O + 1-(5-Phosphoribosyl)-ATP => H+ + Diphosphate + 1-(5-Phosphoribosyl)-AMP  (cytosol)
   Genes: 1169664.3.1805_5_4.peg

3. phosphoribosyl-AMP cyclohydrolase, EC 3.5.4.19
   H2O + 1-(5-Phosphoribosyl)-AMP => 1-(5-Phosphoribosyl)-5-[(5-phosphoribosylamino)methylideneamino]imidazole-4-carboxamide  (cytosol)
   Genes: 1169664.3.1805_5_4.peg

4. 1-(5-phosphoribosyl)-5-[(5-phosphoribosylamino)methylideneamino)imidazole-4-carboxamide isomerase, EC 5.3.1.16
   1-(5-Phosphoribosyl)-5-[(5-phosphoribosylamino)methylideneamino]imidazole-4-carboxamide <=> 5-[(5-phospho-1-deoxyribulos-1-ylamino)methylideneamino]-1-(5-phosphoribosyl)imidazole-4-carboxamide  (cytosol)
   Genes: 1169664.3.1803_6.peg

5. Imidazole-glycerol-3-phosphate synthase, EC 2.4.2.-
   L-glutamine + 5-[(5-phospho-1-deoxyribulos-1-ylamino)methylideneamino]-1-(5-phosphoribosyl)imidazole-4-carboxamide => 5-Amino-1-(5-Phospho-D-ribosyl)imidazole-4-carboxamide + D-erythro-1-(Imidazol-4-yl)glycerol 3-phosphate + L-glutamate + H+  (cytosol)
   Genes: 1169664.3.1802_7.peg

6. imidazoleglycerol-phosphate dehydratase, EC 4.2.1.19
   D-erythro-1-(Imidazol-4-yl)glycerol 3-phosphate => H2O + 3-(Imidazol-4-yl)-2-oxopropyl phosphate  (cytosol)
   Genes: 1169664.3.1801_11_8.peg

7. Histidinol-phosphate aminotransferase (EC 2.6.1.9)
   2-Oxoglutarate + L-Histidinol phosphate <=> L-glutamate + 3-(Imidazol-4-yl)-2-oxopropyl phosphate  (cytosol)
   Genes: 1169664.3.1800_9.peg

8. formimidoylglutamase, EC 3.5.3.8
   N-Formimidoyl-L-glutamate + H2O + H+ => Formamide + L-glutamate  (cytosol)
   Genes: ECAD30_RS02210

9. histidinol-phosphatase, EC 3.1.3.15
   H2O + L-Histidinol phosphate => L-Histidinol + phosphate  (cytosol)
   Genes: 1169664.3.1801_11_8.peg

10. histidinol dehydrogenase, EC 1.1.1.23
   H2O + L-Histidinol + 2 NAD+ => 3 H+ + L-histidine + 2 NADH  (cytosol)
   Genes: 1169664.3.1799_15.peg

11. Histidine Decarboxylase, EC 4.1.1.22, 4.1.1.28
   H+ + L-histidine => CO2 + Histamine  (cytosol)
   Genes: WP_001005592.1 or ECAD30_RS05035

12. L-histidinol:NAD+ oxidoreductase
   L-Histidinol + NAD+ <=> H+ + L-Histidinal + NADH  (cytosol)
   Genes: (ECAD30_RS14505 or WP_001469791.1) or (ECAD30_RS14505 or WP_001469791.1)

13. L-histidinal:NAD+ oxidoreductase
   H2O + L-Histidinal + NAD+ => 2 H+ + L-histidine + NADH  (cytosol)
   Genes: (WP_001469791.1 or ECAD30_RS14505) or (WP_001469791.1 or ECAD30_RS14505)

14. Imidazole Acetaldeyde Dehydrogenase, EC 1.2.1.3
   H2O + imidazole-4-acetaldehyde + NAD+ => 2 H+ + imidazol-4-ylacetate + NADH  (cytosol)
   Genes: WP_000115937.1 or WP_000153502.1 or WP_000183978.1

15. iad[c] amidohydrolase, EC 3.5.1.4
   H2O + Indole-3-acetamide => indole-3-acetate + Ammonium  (cytosol)
   Genes: ECAD30_RS12070

16. N-Formyl-L-aspartate amidohydrolase
   H2O + N-Formyl-L-aspartate <=> L-aspartate + Formate  (cytosol)
   Genes: ECAD30_RS21665

Genes: 1169664.3.1798_1.peg, ECAD30_RS02210, WP_001005592.1, ECAD30_RS05035, 1169664.3.1799_15.peg, ECAD30_RS14505, WP_001469791.1, 1169664.3.1801_11_8.peg, 1169664.3.1800_9.peg, 1169664.3.1802_7.peg, WP_000115937.1, WP_000153502.1, WP_000183978.1, ECAD30_RS12070, ECAD30_RS21665, 1169664.3.1805_5_4.peg, 1169664.3.1803_6.peg

Subsystem: Histidine metabolism